A KEGG organism pathway
Organism: Corynebacterium ulcerans 0102 (Prokaryotes > Bacteria > Actinomycetota > Corynebacterium)
Derived from the reference map by orthology, which does not show that the pathway is active here.

[Reaction sequence 1]
1) D-Galactose <=> alpha-D-Galactose (R10619, EC 5.1.3.3). Catalysed by aldose 1-epimerase: CULC0102_0964.
2) alpha-D-Galactose => alpha-D-Galactose 1-phosphate. ATP + alpha-D-Galactose <=> ADP + alpha-D-Galactose 1-phosphate (R01092, EC 2.7.1.6). Catalysed by galactokinase: galK1 (CULC0102_0968), galK2 (CULC0102_1707).
3) alpha-D-Galactose 1-phosphate + UDP-glucose <=> UDP-alpha-D-galactose + D-Glucose 1-phosphate. UDP-glucose + alpha-D-Galactose 1-phosphate <=> D-Glucose 1-phosphate + UDP-alpha-D-galactose (R00955, EC 2.7.7.12). Catalysed by UDPglucose--hexose-1-phosphate uridylyltransferase: galT (CULC0102_0967).
4) UDP-alpha-D-galactose <=> UDP-glucose. UDP-glucose <=> UDP-alpha-D-galactose (R00291, EC 5.1.3.2). Catalysed by UDP-glucose 4-epimerase: galE (CULC0102_1443).

[Further reactions]
UDP-alpha-D-galactose <=> UDP-alpha-D-galactofuranose (R00505, EC 5.4.99.9). Catalysed by UDP-galactopyranose mutase: glf (CULC0102_2194).
D-Tagatose 6-phosphate <=> D-Tagatose 1,6-bisphosphate. D-Tagatose 6-phosphate + ATP <=> D-Tagatose 1,6-bisphosphate + ADP (R03236, EC 2.7.1.11). Catalysed by ATP-dependent phosphofructokinase / diphosphate-dependent phosphofructokinase: pfkA (CULC0102_1040).
alpha-D-Glucose <=> alpha-D-Glucose 6-phosphate. ATP + alpha-D-Glucose <=> ADP + alpha-D-Glucose 6-phosphate (R01786, EC 2.7.1.2). Catalysed by glucokinase: glk (CULC0102_1653), nagK (CULC0102_2297).
Sucrose => D-Glucose + D-Fructose. Sucrose + H2O <=> D-Fructose + D-Glucose (R00801, EC 3.2.1.20, 3.2.1.26). Catalysed by alpha-glucosidase: CULC0102_0063; beta-fructofuranosidase: CULC0102_0943.
Raffinose => Melibiose. Raffinose + H2O <=> Melibiose + D-Fructose (R02410, EC 3.2.1.26). Catalysed by beta-fructofuranosidase: CULC0102_0943.
Stachyose => D-Gal alpha 1->6D-Gal alpha 1->6D-Glucose. Stachyose + H2O <=> D-Gal alpha 1->6D-Gal alpha 1->6D-Glucose + D-Fructose (R03635, EC 3.2.1.26). Catalysed by beta-fructofuranosidase: CULC0102_0943.
D-Glucose 1-phosphate <=> UDP-glucose. UTP + D-Glucose 1-phosphate <=> Diphosphate + UDP-glucose (R00289, EC 2.7.7.9). Catalysed by UTP--glucose-1-phosphate uridylyltransferase: galU (CULC0102_0822).
D-Glucose 1-phosphate <=> alpha-D-Glucose 6-phosphate (R00959, EC 5.4.2.2). Catalysed by phosphoglucomutase: pgm (CULC0102_1907).

The pathway described above: Galactose metabolism - Corynebacterium ulcerans 0102
KEGG pathway cue00052
Class: Metabolism > Carbohydrate metabolism

[Modules complete in this genome]
Galactose degradation, Leloir pathway, galactose => alpha-D-glucose-1P (M00632)
UDP-Gal biosynthesis, Gal => UDP-Gal (M00554)
UDP-Galf biosynthesis, UDP-Glc => UDP-Galf (M01004)
